One subsystem of Gut microbiome atlas model msp_0529, a genome-scale metabolic model of [Eubacterium] sp. CAG:581 (metagenomic species pangenome msp_0529): 6 reactions.
The model file names no subsystems; reactions are grouped by the subsystem or pathway that their identifiers have in BiGG, VMH, KEGG or MetaCyc, so a group may be only a fragment of its pathway.

- ATP + D-Glucose -> ADP + D-glucose-6-phosphate in the cytosol. ATP:D-glucose 6-phosphotransferase (EC 2.7.1.1, 2.7.1.2), no gene assigned.
- H2O + Inositol 3-phosphate -> Phosphate + H+ + L-Inositol in the cytosol. 1D-myo-Inositol 3-phosphate phosphahydrolase (EC 3.1.3.25), no gene assigned.
- Glucose-1-phosphate + TTP <-> PPi + dTDPglucose in the cytosol. dTTP:alpha-D-glucose-1-phosphate thymidylyltransferase (EC 2.7.7.24, 2.7.7.33), no gene assigned.
- dTDPglucose -> H2O + dTDP-4-oxo-6-deoxy-D-glucose in the cytosol. dTDPglucose 4,6-hydro-lyase (EC 4.2.1.46), no gene assigned.
- dTDP-4-oxo-6-deoxy-D-glucose <-> dTDP-4-oxo-L-rhamnose in the cytosol. dTDP-4-dehydro-6-deoxy-D-glucose 3,5-epimerase (EC 5.1.3.13), no gene assigned.
- NADPH + H+ + dTDP-4-oxo-L-rhamnose -> NADP + dTDP-rhamnose in the cytosol. dTDP-6-deoxy-L-mannose:NADP+ 4-oxidoreductase (EC 1.1.1.133), no gene assigned.

Subsystem: Streptomycin biosynthesis